BC07_30 (blhansen/GEM_method_review): Carnitine shuttle
Organism: an organism or community that the file does not name
24 reactions and 5 genes.
The model file names no subsystems; reactions are grouped by the subsystem or pathway that their identifiers have in BiGG, VMH, KEGG or MetaCyc, so a group may be only a fragment of its pathway.

1. production of palmitoleoylcarnitine
   (R)-carnitine + (E)-hexadec-2-enoyl-CoA(4-) => coenzyme A(4-) + O-palmitoleoylcarnitine  (cytoplasm)
   Genes: HGNC:18540 or HGNC:2328 or HGNC:2329

2. transport of Octadecenoyl-CoA into mitochondrial matrix
   (R)-carnitine + oleoyl-CoA(4-) => coenzyme A(4-) + (9E)-octadec-9-enoylcarnitine  (cytoplasm)
   Genes: HGNC:18540 or HGNC:2329 or HGNC:2328 or HGNC:2329 or HGNC:2329 or HGNC:2329

3. transport into the mitochondria (carnitine)
   (9E)-octadec-9-enoylcarnitine [cytoplasm] => (9E)-octadec-9-enoylcarnitine [mitochondrion]
   Genes: HGNC:1421

4. carnitine transferase
   coenzyme A(4-) + (9E)-octadec-9-enoylcarnitine => (R)-carnitine + trans-2-octadecenoyl-CoA  (mitochondrion)
   Genes: HGNC:2330

5. carnitine C22:6 transferase
   docosahexaenoyl-CoA(4-) + (R)-carnitine => cervonyl carnitine + coenzyme A(4-)  (cytoplasm)
   Genes: HGNC:18540 or HGNC:2328 or HGNC:2329

6. C226 transport into the mitochondria
   cervonyl carnitine [cytoplasm] => cervonyl carnitine [mitochondrion]

7. C226 transport into the mitochondria
   cervonyl carnitine + coenzyme A(4-) => docosahexaenoyl-CoA(4-) + (R)-carnitine  (mitochondrion)
   Genes: HGNC:2330

8. carnitine O-palmitoyltransferase
   (R)-carnitine + docosa-4,7,10,13,16-pentaenoyl coenzyme A => coenzyme A(4-) + docosa-4,7,10,13,16-pentaenoyl carnitine  (cytoplasm)
   Genes: HGNC:18540 or HGNC:2328 or HGNC:2329

9. transport into the mitochondria (carnitine)
   docosa-4,7,10,13,16-pentaenoyl carnitine [cytoplasm] => docosa-4,7,10,13,16-pentaenoyl carnitine [mitochondrion]
   Genes: HGNC:1421

10. carnitine transferase
   coenzyme A(4-) + docosa-4,7,10,13,16-pentaenoyl carnitine => (R)-carnitine + docosa-4,7,10,13,16-pentaenoyl coenzyme A  (mitochondrion)
   Genes: HGNC:2330

11. carnitine O-palmitoyltransferase
   (R)-carnitine + linoleoyl-CoA => coenzyme A(4-) + O-linoleoylcarnitine  (cytoplasm)
   Genes: HGNC:18540 or HGNC:2328 or HGNC:2329

12. transport into the mitochondria (carnitine)
   O-linoleoylcarnitine [cytoplasm] => O-linoleoylcarnitine [mitochondrion]

13. carnitine transferase
   coenzyme A(4-) + O-linoleoylcarnitine => (R)-carnitine + linoleoyl-CoA  (mitochondrion)
   Genes: HGNC:2330

14. carnitine O-palmitoyltransferase
   (R)-carnitine + gamma-linolenoyl-CoA(4-) => coenzyme A(4-) + gamma-linolenyl carnitine  (cytoplasm)
   Genes: HGNC:18540 or HGNC:2328 or HGNC:2329

15. transport into the mitochondria (carnitine)
   gamma-linolenyl carnitine [cytoplasm] => gamma-linolenyl carnitine [mitochondrion]
   Genes: HGNC:1421

16. carnitine transferase
   coenzyme A(4-) + gamma-linolenyl carnitine => (R)-carnitine + gamma-linolenoyl-CoA(4-)  (mitochondrion)
   Genes: HGNC:2330

17. carnitine O-palmitoyltransferase
   (R)-carnitine + (6Z,9Z,12Z,15Z)-octadecatetraenoyl-CoA(4-) => coenzyme A(4-) + stearidonyl carnitine  (cytoplasm)
   Genes: HGNC:18540 or HGNC:2328 or HGNC:2329

18. transport into the mitochondria (carnitine)
   stearidonyl carnitine [cytoplasm] => stearidonyl carnitine [mitochondrion]
   Genes: HGNC:1421

19. carnitine transferase
   coenzyme A(4-) + stearidonyl carnitine => (R)-carnitine + (6Z,9Z,12Z,15Z)-octadecatetraenoyl-CoA(4-)  (mitochondrion)
   Genes: HGNC:2330

20. carnitine O-palmitoyltransferase
   (R)-carnitine + (5Z,8Z,11Z,14Z,17Z)-icosapentaenoyl-CoA(4-) => coenzyme A(4-) + Timnodonyl carnitine  (cytoplasm)
   Genes: HGNC:18540 or HGNC:2328 or HGNC:2329

21. transport into the mitochondria (carnitine)
   Timnodonyl carnitine [cytoplasm] => Timnodonyl carnitine [mitochondrion]
   Genes: HGNC:1421

22. carnitine transferase
   coenzyme A(4-) + Timnodonyl carnitine => (R)-carnitine + (5Z,8Z,11Z,14Z,17Z)-icosapentaenoyl-CoA(4-)  (mitochondrion)
   Genes: HGNC:2330

23. transport into the mitochondria (carnitine)
   O-linoelaidylcarnitine [cytoplasm] => O-linoelaidylcarnitine [mitochondrion]
   Genes: HGNC:1421

24. carnitine transferase
   coenzyme A(4-) + O-linoelaidylcarnitine => (R)-carnitine + linoelaidyl coenzyme A  (mitochondrion)
   Genes: HGNC:2330

Genes: HGNC:18540, HGNC:2328, HGNC:2329, HGNC:2330, HGNC:1421